One subsystem of 195.2559 (emmamglass/ProbioticsAndWomensHealth), a genome-scale metabolic model of Campylobacter coli: 3 reactions and 2 genes.
The model file names no subsystems; reactions are grouped by the subsystem or pathway that their identifiers have in BiGG, VMH, KEGG or MetaCyc, so a group may be only a fragment of its pathway.
Identifiers like maq:Maqu_1067 are KEGG genes, often of other species, which seem to stand in for this genome's matching genes.

1. rxn07804, EC 1.-.-.-
   Trinitrotoluene + 2 NADPH + 2 H+ <=> 4-Hydroxylamino-2,6-dinitrotoluene + H2O + 2 NADP  (cytosol)
   Genes: maq:Maqu_1067 or mpl:Mpal_1679

2. rxn07807, EC 1.-.-.-
   2 NADH + 2 H+ + Trinitrotoluene <=> H2O + 2 NAD + 4-Hydroxylamino-2,6-dinitrotoluene  (cytosol)
   Genes: maq:Maqu_1067 or mpl:Mpal_1679

3. rxn07832, EC 1.-.-.-
   2 NADH + 2 H+ + Trinitrotoluene <=> 2-Hydroxylamino-4,6-dinitrotoluene + H2O + 2 NAD  (cytosol)
   Genes: maq:Maqu_1067 or mpl:Mpal_1679

Subsystem: Nitrotoluene degradation